One subsystem of Gut microbiome atlas model msp_0091, a genome-scale metabolic model of Prevotella sp. CAG:604 (metagenomic species pangenome msp_0091): 16 reactions.
The model file names no subsystems; reactions are grouped by the subsystem or pathway that their identifiers have in BiGG, VMH, KEGG or MetaCyc, so a group may be only a fragment of its pathway.

1. Acetate:CoA ligase (AMP-forming), EC 6.2.1.1
   ATP + CoA + Acetate + H+ → PPi + AMP + Acetyl-CoA  (cytosol)

2. 2-Phospho-D-glycerate hydro-lyase, EC 4.2.1.11
   2-Phospho-D-glycerate ⇌ H2O + Phosphoenolpyruvate  (cytosol)

3. ATP:pyruvate O2-phosphotransferase, EC 2.7.1.40
   ADP + Phosphoenolpyruvate → ATP + Pyruvate  (cytosol)

4. pyruvate:thiamin diphosphate acetaldehydetransferase, EC 1.2.4.1, 2.2.1.6, 4.1.1.1
   Pyruvate + TPP + H+ → CO2 + 2-Hydroxyethyl-ThPP  (cytosol)

5. pyruvate:ferredoxin 2-oxidoreductase (CoA-acetylating), EC 1.2.7.1
   CoA + Pyruvate + 2 Oxidizedferredoxin → CO2 + Acetyl-CoA + 2 H+ + 2 Reducedferredoxin  (cytosol)

6. Ethanol:NAD+ oxidoreductase, EC 1.1.1.1, 1.1.1.71
   NAD + Ethanol ⇌ NADH + H+ + Acetaldehyde  (cytosol)

7. alpha-D-Glucose 1-phosphate 1,6-phosphomutase, EC 5.4.2.2, 5.4.2.5
   Glucose-1-phosphate ⇌ D-glucose-6-phosphate  (cytosol)

8. alpha-D-Glucose 6-phosphate ketol-isomerase, EC 5.1.3.15, 5.3.1.9
   D-glucose-6-phosphate ⇌ beta-D-Glucose 6-phosphate  (cytosol)

9. beta-D-Glucose 6-phosphate ketol-isomerase, EC 5.3.1.9
   beta-D-Glucose 6-phosphate ⇌ D-fructose-6-phosphate  (cytosol)

10. D-Glyceraldehyde-3-phosphate ketol-isomerase, EC 5.3.1.1
   Glyceraldehyde3-phosphate ⇌ Glycerone-phosphate  (cytosol)

11. D-Glyceraldehyde-3-phosphate:NAD+ oxidoreductase(phosphorylating), EC 1.2.1.12, 1.2.1.13, 1.2.1.59
   NAD + Phosphate + Glyceraldehyde3-phosphate ⇌ NADH + 1,3-Bisphospho-D-glycerate  (cytosol)

12. ATP:3-phospho-D-glycerate 1-phosphotransferase, EC 2.7.2.3
   ADP + 1,3-Bisphospho-D-glycerate → ATP + H+ + 3-Phosphoglycerate  (cytosol)

13. 2-Phospho-D-glycerate 2,3-phosphomutase, EC 5.4.2.1, 5.4.2.4
   2-Phospho-D-glycerate ⇌ 3-Phosphoglycerate  (cytosol)

14. alpha-D-Glucose 1-epimerase, EC 5.1.3.3
   D-Glucose ⇌ beta-D-Glucose  (cytosol)

15. ATP:D-glucose 6-phosphotransferase, EC 2.7.1.1, 2.7.1.2
   ATP + beta-D-Glucose → ADP + beta-D-Glucose 6-phosphate  (cytosol)

16. Protein-N(pai)-phosphohistidine:sugar N(pai)-phosphotransferase, EC 2.7.1.69
   D-Glucose + H+ + Protein N-pros-phosphohistidine → D-glucose-6-phosphate + Protein histidine  (cytosol)

Subsystem: Glycolysis / Gluconeogenesis